Cardiolipin Biosynthesis CL(a-13:0/i-15:0/i-15:0/i-21:0) (SMP0046399, PW047305)

Organism: Homo sapiens
Category: Disease

Summary
Cardiolipin (CL) is an important component of the inner mitochondrial membrane where it constitutes about 20% of the total lipid composition. It is essential for the optimal function of numerous enzymes that are involved in mitochondrial energy metabolism. (Wikipedia) Cardiolipin biosynthesis occurs mainly in the mitochondria, but there also exists an alternative synthesis route for CDP-diacylglycerol that takes place in the endoplasmic reticulum. This second route may supplement this pathway. All membrane-localized enzymes are coloured dark green in the image. First, dihydroxyacetone phosphate (or glycerone phosphate) from glycolysis is used by the cytosolic enzyme glycerol-3-phosphate dehydrogenase [NAD(+)] to synthesize sn-glycerol 3-phosphate. Second, the mitochondrial outer membrane enzyme glycerol-3-phosphate acyltransferase esterifies an acyl-group to the sn-1 position of sn-glycerol 3-phosphate to form 1-acyl-sn-glycerol 3-phosphate (lysophosphatidic acid or LPA). Third, the enzyme 1-acyl-sn-glycerol-3-phosphate acyltransferase converts LPA into phosphatidic acid (PA or 1,2-diacyl-sn-glycerol 3-phosphate) by esterifying an acyl-group to the sn-2 position of the glycerol backbone. PA is then transferred to the inner mitochondrial membrane to continue cardiolipin synthesis. Fourth, magnesium-dependent phosphatidate cytidylyltransferase catalyzes the conversion of PA into CDP-diacylglycerol. Fifth, CDP-diacylglycerol--glycerol-3-phosphate 3-phosphatidyltransferase synthesizes phosphatidylglycerophosphate (PGP). Sixth, phosphatidylglycerophosphatase and protein-tyrosine phosphatase dephosphorylates PGP to form phosphatidylglycerol (PG). Last, cardiolipin synthase catalyzes the synthesis of cardiolipin by transferring a phosphatidyl group from a second CDP-diacylglycerol to PG. It requires a divalent metal cation cofactor. Newly synthesized cardiolipins undergo remodeling, a process carried out by the enzyme tafazzin. A mutated tafazzin gene disrupts this post-synthetic remodeling and causes Barth syndrome (BTHS), an X-linked human disease (PMID: 16973164). BTHS patients seem to lack acyl specificity and consequently, many potential cardiolipin species can exist (PMID: 16226238).

Steps
1. NADH + Dihydroxyacetone phosphate + Hydrogen Ion => NAD + Glycerol 3-phosphate; catalysed by Glycerol-3-phosphate dehydrogenase [NAD(+)], cytoplasmic (GPD1)
2. Anteisotridecanoyl-CoA + Glycerol 3-phosphate => Coenzyme A + LPA(a-13:0/0:0); catalysed by Glycerol-3-phosphate acyltransferase 1, mitochondrial (GPAM)
3. Isopentadecanoyl-CoA + LPA(a-13:0/0:0) => Coenzyme A + PA(a-13:0/i-15:0); catalysed by 1-acyl-sn-glycerol-3-phosphate acyltransferase epsilon (AGPAT5)
4. Cytidine triphosphate + PA(a-13:0/i-15:0) => CDP-DG(a-13:0/i-15:0) + Pyrophosphate; catalysed by Phosphatidate cytidylyltransferase 2 (CDS2); EC 2.7.7.41
5. CDP-DG(a-13:0/i-15:0) + Glycerol 3-phosphate => Cytidine monophosphate + PGP(a-13:0/i-15:0); catalysed by CDP-diacylglycerol--glycerol-3-phosphate 3-phosphatidyltransferase, mitochondrial (PGS1); EC 2.7.8.5
6. Water + PGP(a-13:0/i-15:0) => PG(a-13:0/i-15:0) + Phosphate; catalysed by Phosphatidylglycerophosphatase and protein-tyrosine phosphatase 1 (PTPMT1)
7. CDP-DG(i-15:0/i-21:0) + PG(a-13:0/i-15:0) => Cytidine monophosphate + CL(a-13:0/i-15:0/i-15:0/i-21:0); catalysed by Cardiolipin synthase (CRLS1)

Linked pathways
Glycolysis via Dihydroxyacetone phosphate

Proteins
Phosphatidate cytidylyltransferase 2 (CDS2, O95674); Cardiolipin synthase (CRLS1, Q9UJA2); CDP-diacylglycerol--glycerol-3-phosphate 3-phosphatidyltransferase, mitochondrial (PGS1, Q32NB8); Glycerol-3-phosphate acyltransferase 1, mitochondrial (GPAM, Q9HCL2); Glycerol-3-phosphate dehydrogenase [NAD(+)], cytoplasmic (GPD1, P21695); Phosphatidylglycerophosphatase and protein-tyrosine phosphatase 1 (PTPMT1, Q8WUK0); 1-acyl-sn-glycerol-3-phosphate acyltransferase epsilon (AGPAT5, Q9NUQ2)

Metabolites
Anteisotridecanoyl-CoA; CDP-DG(a-13:0/i-15:0); CDP-DG(i-15:0/i-21:0); CL(a-13:0/i-15:0/i-15:0/i-21:0); Coenzyme A; Cytidine monophosphate; Cytidine triphosphate; Dihydroxyacetone phosphate; Glycerol 3-phosphate; Hydrogen Ion; Isopentadecanoyl-CoA; LPA(a-13:0/0:0); NAD; NADH; PA(a-13:0/i-15:0); PG(a-13:0/i-15:0); PGP(a-13:0/i-15:0); Phosphate; Pyrophosphate; Water

References
PMID 16678169, PMID 21173190, PMID 22409430, PMID 18238778, PMID 16460752, PMID 24549054, PMID 7772607, PMID 14702039, PMID 17974005